Pathway: Porphyrin metabolism - Agrobacterium sp. CGMCC 11546
KEGG pathway agrc00860
Organism: Agrobacterium sp. CGMCC 11546 (Prokaryotes > Bacteria > Alphaproteobacteria > Agrobacterium)
The steps and any description are KEGG's general ones. This genome's genes are matched to them by orthology.
Only part of this genome's gene assignments is listed here.
Class: Metabolism > Metabolism of cofactors and vitamins

Cobalamin biosynthesis, cobyrinate a,c-diamide => cobalamin (module M00122, partly present)
(1) Cob(II)yrinate a,c diamide => Adenosyl cobyrinate a,c diamide. 2 ATP + 2 Cob(II)yrinate a,c diamide + [Reduced NADPH---hemoprotein reductase] <=> 2 Triphosphate + 2 Adenosyl cobyrinate a,c diamide + [Oxidized NADPH---hemoprotein reductase] (R12184, EC 2.5.1.17). Catalysed by cob(I)alamin adenosyltransferase: cobO (GSF67_13665).
(2) Adenosyl cobyrinate a,c diamide => Adenosyl cobyrinate hexaamide. Reaction R05225.
(3) Adenosyl cobyrinate hexaamide => Adenosyl cobinamide. ATP + Adenosyl cobyrinate hexaamide + (R)-1-Aminopropan-2-ol <=> ADP + Orthophosphate + Adenosyl cobinamide (R07302, EC 6.3.1.10). Catalysed by adenosylcobinamide-phosphate synthase: cobD (GSF67_13675).
(4) Adenosyl cobinamide => Adenosyl cobinamide phosphate. Adenosyl cobinamide + ATP <=> Adenosyl cobinamide phosphate + ADP (R05221, EC 2.7.1.156). Catalysed by adenosylcobinamide kinase / adenosylcobinamide-phosphate guanylyltransferase: cobU (GSF67_06405). Alternatively: Adenosyl cobinamide + GTP <=> Adenosyl cobinamide phosphate + GDP (R06558, EC 2.7.1.156). Catalysed by adenosylcobinamide kinase / adenosylcobinamide-phosphate guanylyltransferase: cobU.
* Alternative to steps 3-4: Adenosyl cobyrinate hexaamide => Adenosyl cobinamide phosphate. Adenosyl cobyrinate hexaamide + D-1-Aminopropan-2-ol O-phosphate + ATP <=> Adenosyl cobinamide phosphate + ADP + Orthophosphate (R06529, EC 6.3.1.10). Catalysed by adenosylcobinamide-phosphate synthase: cobD.
(5) Adenosyl cobinamide phosphate => Adenosine-GDP-cobinamide. Adenosyl cobinamide phosphate + GTP <=> Adenosine-GDP-cobinamide + Diphosphate (R05222, EC 2.7.7.62). Catalysed by adenosylcobinamide kinase / adenosylcobinamide-phosphate guanylyltransferase: cobU.
(6) New starting compound: Dimethylbenzimidazole => N1-(5-Phospho-alpha-D-ribosyl)-5,6-dimethylbenzimidazole. Nicotinate D-ribonucleotide + Dimethylbenzimidazole <=> Nicotinate + N1-(5-Phospho-alpha-D-ribosyl)-5,6-dimethylbenzimidazole + H+ (R04148, EC 2.4.2.21). Catalysed by nicotinate-nucleotide--dimethylbenzimidazole phosphoribosyltransferase: cobT (GSF67_08910).
(7) N1-(5-Phospho-alpha-D-ribosyl)-5,6-dimethylbenzimidazole => alpha-Ribazole. Reaction R04594.
(8) Adenosine-GDP-cobinamide + alpha-Ribazole => Cobamide coenzyme. Reaction R05223.

Cobalamin biosynthesis, aerobic, uroporphyrinogen III => precorrin 2 => cobyrinate a,c-diamide (module M00925, partly present)
(1) Uroporphyrinogen III => Precorrin 2. 2 S-Adenosyl-L-methionine + Uroporphyrinogen III <=> 2 S-Adenosyl-L-homocysteine + Precorrin 2 (R03194, EC 2.1.1.107). Catalysed by uroporphyrin-III C-methyltransferase / precorrin-2 dehydrogenase / sirohydrochlorin ferrochelatase: cobA (GSF67_05955), cobA (GSF67_19800); uroporphyrin-III C-methyltransferase: cobA (GSF67_13600).
(2) Precorrin 2 => Precorrin 3A. S-Adenosyl-L-methionine + Precorrin 2 <=> S-Adenosyl-L-homocysteine + Precorrin 3A + H+ (R03948, EC 2.1.1.130). Catalysed by precorrin-2/cobalt-factor-2 C20-methyltransferase: GSF67_13635.
(3) Precorrin 3A => Precorrin 3B. Precorrin 3A + Oxygen + NADH + H+ <=> Precorrin 3B + NAD+ + H2O (R05217, EC 1.14.13.83). Catalysed by precorrin-3B synthase: cobG (GSF67_13645).
(4) Precorrin 3B => Precorrin 4. Reaction R05180.
(5) Precorrin 4 => Precorrin 5. S-Adenosyl-L-methionine + Precorrin 4 <=> S-Adenosyl-L-homocysteine + Precorrin 5 (R05181, EC 2.1.1.133). Catalysed by precorrin-4/cobalt-precorrin-4 C11-methyltransferase: cobM (GSF67_13610).
(6) Precorrin 5 => Precorrin 6X. Reaction R05219.
(7) Precorrin 6X => Precorrin 6Y. Reaction R05150.
(8) Precorrin 6Y => Precorrin 8X. Reaction R05149.
(9) Precorrin 8X => Hydrogenobyrinate. Reaction R05177.
(10) Hydrogenobyrinate => Hydrogenobyrinate a,c diamide. Hydrogenobyrinate + 2 L-Glutamine + 2 ATP + 2 H2O <=> Hydrogenobyrinate a,c diamide + 2 Orthophosphate + 2 L-Glutamate + 2 ADP (R05224, EC 6.3.5.9). Catalysed by cobyrinic acid a,c-diamide synthase: GSF67_13595.
(11) Hydrogenobyrinate a,c diamide => Cob(II)yrinate a,c diamide. Hydrogenobyrinate a,c diamide + Cobalt ion + ATP + H2O <=> Cob(II)yrinate a,c diamide + Orthophosphate + ADP + H+ (R05227, EC 6.6.1.2). Catalysed by cobaltochelatase CobN: cobN (GSF67_13650); cobaltochelatase CobS: cobS (GSF67_21000); cobaltochelatase CobT: cobT (GSF67_21005).

Siroheme biosynthesis, glutamyl-tRNA => siroheme (module M00846, partly present)
(1) L-Glutamyl-tRNA(Glu) => (S)-4-Amino-5-oxopentanoate. Reaction R04109.
(2) (S)-4-Amino-5-oxopentanoate => 5-Aminolevulinate. Reaction R02272.
(3) 5-Aminolevulinate => Porphobilinogen. 2 5-Aminolevulinate <=> Porphobilinogen + 2 H2O (R00036, EC 4.2.1.24). Catalysed by porphobilinogen synthase: hemB (GSF67_04520).
(4) Porphobilinogen => Hydroxymethylbilane. 4 Porphobilinogen + H2O <=> Hydroxymethylbilane + 4 Ammonia (R00084, EC 2.5.1.61). Catalysed by hydroxymethylbilane synthase: hemC (GSF67_12890).
(5) Hydroxymethylbilane => Uroporphyrinogen III. Reaction R03165.
(6) Uroporphyrinogen III => Precorrin 2. Reaction R03194 (cobA), as in step 1 of module M00925.
(7) Precorrin 2 => Sirohydrochlorin. Precorrin 2 + NAD+ <=> Sirohydrochlorin + NADH + H+ (R03947, EC 1.3.1.76). Catalysed by uroporphyrin-III C-methyltransferase / precorrin-2 dehydrogenase / sirohydrochlorin ferrochelatase: cobA.
(8) Sirohydrochlorin => Siroheme. Siroheme + 2 H+ <=> Fe2+ + Sirohydrochlorin (R02864, EC 4.99.1.4). Catalysed by uroporphyrin-III C-methyltransferase / precorrin-2 dehydrogenase / sirohydrochlorin ferrochelatase: cobA.

Heme biosynthesis, animals and fungi, glycine => heme (module M00868, partly present)
(1) Glycine => 5-Aminolevulinate. Succinyl-CoA + Glycine <=> 5-Aminolevulinate + CoA + CO2 (R00830, EC 2.3.1.37). Catalysed by 5-aminolevulinate synthase: hemA (GSF67_12695).
(2) 5-Aminolevulinate => Porphobilinogen. Reaction R00036 (hemB), as in step 3 of module M00846.
(3) Porphobilinogen => Hydroxymethylbilane. Reaction R00084 (hemC), as in step 4 of module M00846.
(4) Hydroxymethylbilane => Uroporphyrinogen III. Reaction R03165.
(5) Uroporphyrinogen III => Coproporphyrinogen III. Reaction R03197.
(6) Coproporphyrinogen III => Protoporphyrinogen IX. Coproporphyrinogen III + Oxygen <=> Protoporphyrinogen IX + 2 CO2 + 2 H2O (R03220, EC 1.3.3.3). Catalysed by coproporphyrinogen III oxidase: hemF (GSF67_10725).
(7) Protoporphyrinogen IX => Protoporphyrin. Reaction R03222.
(8) Protoporphyrin => Heme. Reaction R00310.

Further reactions
* Cobalt-sirohydrochlorin => Cobalt-factor III. Cobalt-sirohydrochlorin + S-Adenosyl-L-methionine <=> Cobalt-factor III + S-Adenosyl-L-homocysteine (R05808, EC 2.1.1.151). Catalysed by precorrin-2/cobalt-factor-2 C20-methyltransferase: GSF67_13635.
* Cobalt-precorrin 4 => Cobalt-precorrin 5A. Cobalt-precorrin 4 + S-Adenosyl-L-methionine <=> Cobalt-precorrin 5A + S-Adenosyl-L-homocysteine (R05810, EC 2.1.1.271). Catalysed by precorrin-4/cobalt-precorrin-4 C11-methyltransferase: cobM.
* Cobyrinate => Cob(II)yrinate a,c diamide. Cobyrinate + 2 L-Glutamine + 2 ATP + 2 H2O <=> Cob(II)yrinate a,c diamide + 2 L-Glutamate + 2 ADP + 2 Orthophosphate (R05815, EC 6.3.5.11). Catalysed by cobyrinic acid a,c-diamide synthase: GSF67_13595.
* Coproporphyrinogen III => Protoporphyrinogen IX. Coproporphyrinogen III + 2 S-Adenosyl-L-methionine <=> Protoporphyrinogen IX + 2 CO2 + 2 L-Methionine + 2 5'-Deoxyadenosine (R06895, EC 1.3.98.3). Catalysed by oxygen-independent coproporphyrinogen III oxidase: hemN (GSF67_06680).
* Protoporphyrinogen IX => Protoporphyrin. Protoporphyrinogen IX + 3 Acceptor <=> Protoporphyrin + 3 Reduced acceptor (R12605, EC 1.3.99.-). Catalysed by protoporphyrinogen IX oxidase: hemJ (GSF67_13795).
* Cob(I)yrinate a,c diamide => Adenosyl cobyrinate a,c diamide. Cob(I)yrinate a,c diamide + ATP <=> Adenosyl cobyrinate a,c diamide + Triphosphate (R05220, EC 2.5.1.17). Catalysed by cob(I)alamin adenosyltransferase: cobO.
* Fe2+ => Fe3+. Oxygen + 4 Fe2+ + 4 H+ <=> 4 Fe3+ + 2 H2O (R00078, EC 1.16.3.1). Catalysed by bacterioferritin: bfr (GSF67_13485).
* Cob(I)alamin => Cobamide coenzyme. ATP + Cob(I)alamin <=> Triphosphate + Cobamide coenzyme (R01492, EC 2.5.1.17). Catalysed by cob(I)alamin adenosyltransferase: cobO.
* Cobinamide => Adenosyl cobinamide. ATP + Cobinamide <=> Triphosphate + Adenosyl cobinamide (R07268, EC 2.5.1.17). Catalysed by cob(I)alamin adenosyltransferase: cobO.
